BiGG (Jingyi-Cai/OptME): Metabolite Repair
Organism: an organism or community that the file does not name
8 reactions.
The model file names no subsystems; reactions are grouped by the subsystem or pathway that their identifiers have in BiGG, VMH, KEGG or MetaCyc, so a group may be only a fragment of its pathway.

reaction | equation | compartment | EC | gene rule | PMID
NADPHHS: NADPH hydratase | H2O + NADPH => (S)-NADPHX | cytosol | - | - | -
NADPHXD: NADPHX dehydratase | ADP + (S)-NADPHX => AMP + H+ + NADPH + Phosphate | cytosol | - | - | -
NADPHXE: NADPHX epimerase | (R)-NADPHX <=> (S)-NADPHX | cytosol | - | - | -
NADHHS: NADH hydratase | H2O + NADH => Adenosine 5'-(3-{5-[(2S)-5-carbamoyl-2-hydroxy-3,4-dihydropyridin-1-yl]-5-deoxy-?-D-ribofuranosyl} dihydrogen diphosphate) | cytosol | - | - | -
NADHXD: NADHX dehydratase | ADP + Adenosine 5'-(3-{5-[(2S)-5-carbamoyl-2-hydroxy-3,4-dihydropyridin-1-yl]-5-deoxy-?-D-ribofuranosyl} dihydrogen diphosphate) => AMP + H+ + NADH + Phosphate | cytosol | - | - | -
NADHXE: NADHX epimerase | Adenosine 5'-(3-{5-[(2S)-5-carbamoyl-2-hydroxy-3,4-dihydropyridin-1-yl]-5-deoxy-?-D-ribofuranosyl} dihydrogen diphosphate) <=> (R)-NADHX | cytosol | - | - | -
NADPHHR: NADPH hydratase | H2O + NADPH => (R)-NADPHX | cytosol | - | - | -
NADHHR: NADH hydratase | H2O + NADH => (R)-NADHX | cytosol | - | - | -